2702.424 (emmamglass/bacterialvaginosis_interactions): Starch and sucrose metabolism
Organism: Gardnerella vaginalis
12 reactions and 14 genes.
The model file names no subsystems; reactions are grouped by the subsystem or pathway that their identifiers have in BiGG, VMH, KEGG or MetaCyc, so a group may be only a fragment of its pathway.
Identifiers like gva:HMPREF0424_1298 are KEGG genes, often of other species, which seem to stand in for this genome's matching genes.

1. 1,4-alpha-D-Glucan:orthophosphate alpha-D-glucosyltransferase (rxn31426_c), EC 2.4.1.1
   Glucose-1-phosphate + Amylose <=> Starch + Phosphate  (cytosol)
   Genes: gva:HMPREF0424_1298 or gva:HMPREF0424_1299 or gva:HMPREF0424_0610 or gvh:HMPREF9231_0306 or gvg:HMPREF0421_21227 or gva:HMPREF0424_0251 or gva:HMPREF0424_0023

2. beta-D-Glucose 1-phosphate 1,6-phosphomutase (rxn01967_c), EC 5.4.2.6
   beta-D-Glucose 1-phosphate <=> beta-D-Glucose 6-phosphate  (cytosol)
   Genes: aarg:Aargi30884_05980 or ten:LPB136_00685

3. Isomaltose 6-alpha-D-glucanohydrolase (rxn15233_c), EC 3.2.1.10
   Brachiose + H2O <=> beta-D-Glucose + ALPHA-D-GLUCOSE  (cytosol)
   Genes: gva:HMPREF0424_1332

4. Cellobiose Glucohydrolase (rxn33580_c), EC 3.2.1.21
   CELB + H2O <=> 2 beta-D-Glucose  (cytosol)
   Genes: noa:BKM31_32915

5. maltose glucohydrolase (rxn32595_c), EC 3.2.1.20
   H2O + Maltose <=> 2 ALPHA-D-GLUCOSE  (cytosol)
   Genes: gwc:GWCH70_0704

6. R06088 (rxn28256_c), EC 3.2.1.20, 3.2.1.26, 3.2.1.48
   H2O + Sucrose <=> ALPHA-D-GLUCOSE + FRUCTOSE  (cytosol)
   Genes: gwc:GWCH70_0704

7. 1,4-beta-D-Glucan glucohydrolase (rxn15523_c), EC 3.2.1.74
   Cellohexaose + H2O <=> Cellopentaose + ALPHA-D-GLUCOSE  (cytosol)

8. 1,4-beta-D-Glucan glucohydrolase (rxn02696_c), EC 3.2.1.74
   Cellopentaose + H2O <=> Cellotetraose + D-Glucose  (cytosol)

9. D-Glucoside glucohydrolase (rxn06403_c), EC 3.2.1.21
   D-Glucoside + H2O <=> ROH + D-Glucose  (cytosol)
   Genes: noa:BKM31_32915

10. 1,4-beta-D-Glucan glucohydrolase (rxn03487_c), EC 3.2.1.74
   Celloheptaose + H2O <=> Cellohexaose + D-Glucose  (cytosol)

11. Hexokinase (rxn38344_c), EC 2.7.1.1, 2.7.1.4
   FRUCTOSE + ATP <=> ADP + H+ + 6-O-phosphonato-beta-D-fructofuranose  (cytosol)
   Genes: gva:HMPREF0424_0462

12. Maltose alpha-D-glucosylmutase (rxn15226_c), EC 5.4.99.16
   Maltose <=> TRHL  (cytosol)
   Genes: gva:HMPREF0424_1294

Genes: gva:HMPREF0424_1298, gva:HMPREF0424_1299, gva:HMPREF0424_0610, gvh:HMPREF9231_0306, gvg:HMPREF0421_21227, gva:HMPREF0424_0251, gva:HMPREF0424_0023, aarg:Aargi30884_05980, ten:LPB136_00685, gva:HMPREF0424_1332, gva:HMPREF0424_0462, gva:HMPREF0424_1294, gwc:GWCH70_0704, noa:BKM31_32915